Cardiolipin Biosynthesis CL(i-12:0/a-13:0/i-16:0/i-14:0)[rac] (SMP0357116)

Organism: Homo sapiens
Category: Metabolite Pathway / Metabolic

Summary:
Cardiolipin (CL) is an important component of the inner mitochondrial membrane where it constitutes about 20% of the total lipid composition. It is essential for the optimal function of numerous enzymes that are involved in mitochondrial energy metabolism (Wikipedia). Cardiolipin biosynthesis occurs mainly in the mitochondria, but there also exists an alternative synthesis route for CDP-diacylglycerol that takes place in the endoplasmic reticulum. This second route may supplement this pathway. All membrane-localized enzymes are coloured dark green in the image. First, dihydroxyacetone phosphate (or glycerone phosphate) from glycolysis is used by the cytosolic enzyme glycerol-3-phosphate dehydrogenase [NAD(+)] to synthesize sn-glycerol 3-phosphate. Second, the mitochondrial outer membrane enzyme glycerol-3-phosphate acyltransferase esterifies an acyl-group to the sn-1 position of sn-glycerol 3-phosphate to form 1-acyl-sn-glycerol 3-phosphate (lysophosphatidic acid or LPA). Third, the enzyme 1-acyl-sn-glycerol-3-phosphate acyltransferase converts LPA into phosphatidic acid (PA or 1,2-diacyl-sn-glycerol 3-phosphate) by esterifying an acyl-group to the sn-2 position of the glycerol backbone. PA is then transferred to the inner mitochondrial membrane to continue cardiolipin synthesis. Fourth, magnesium-dependent phosphatidate cytidylyltransferase catalyzes the conversion of PA into CDP-diacylglycerol. Fifth, CDP-diacylglycerol--glycerol-3-phosphate 3-phosphatidyltransferase synthesizes phosphatidylglycerophosphate (PGP). Sixth, phosphatidylglycerophosphatase and protein-tyrosine phosphatase dephosphorylates PGP to form phosphatidylglycerol (PG). Last, cardiolipin synthase catalyzes the synthesis of cardiolipin by transferring a phosphatidyl group from a second CDP-diacylglycerol to PG. It requires a divalent metal cation cofactor.

Reactions among these elements:
1. Dihydroxyacetone phosphate + NADH => Glycerol 3-phosphate + NAD; catalysed by Glycerol-3-phosphate dehydrogenase [NAD(+)], cytoplasmic (GPD1)
2. Isododecanoyl-CoA + Glycerol 3-phosphate => Coenzyme A + LysoPA(i-12:0/0:0); catalysed by Glycerol-3-phosphate acyltransferase (GPAM)
3. LysoPA(i-12:0/0:0) + Anteisotridecanoyl-CoA => PA(i-12:0/a-13:0) + Coenzyme A; catalysed by 1-Acyl-sn-glycerol-3-phosphate acyltransferase epsilon (AGPAT5)
4. Cytidine triphosphate + PA(i-12:0/a-13:0) => Pyrophosphate + CDP-DG(i-12:0/a-13:0); catalysed by Phosphatidate cytidylyltransferase 2 (CDS2)
5. CDP-DG(i-12:0/a-13:0) + Glycerol 3-phosphate => PGP(i-12:0/a-13:0) + Cytidine monophosphate; catalysed by CDP-diacylglycerol--glycerol-3-phosphate 3-phosphatidyltransferase, mitochondrial (PGS1)

Proteins:
Glycerol-3-phosphate dehydrogenase [NAD(+)], cytoplasmic (GPD1, P21695); 1-Acyl-sn-glycerol-3-phosphate acyltransferase epsilon (AGPAT5, Q9NUQ2); Phosphatidate cytidylyltransferase 2 (CDS2, O95674); CDP-diacylglycerol--glycerol-3-phosphate 3-phosphatidyltransferase, mitochondrial (PGS1, Q32NB8); Phosphatidylglycerophosphatase and protein-tyrosine phosphatase 1 (PTPMT1, Q8WUK0); Cardiolipin synthase (CRLS1, Q9UJA2); Glycerol-3-phosphate acyltransferase

Genes in the diagram:
GPAM

Metabolites:
Anteisotridecanoyl-CoA; CDP-DG(i-12:0/a-13:0); CDP-DG(i-16:0/i-14:0); Coenzyme A; Cytidine monophosphate; Cytidine triphosphate; Dihydroxyacetone phosphate; Glycerol 3-phosphate; Hydrogen Ion; Isododecanoyl-CoA; LysoPA(i-12:0/0:0); NAD; NADH; PA(i-12:0/a-13:0); PG(16:0/16:0); PGP(i-12:0/a-13:0); Phosphate; Pyrophosphate; Water

References:
PMID 16678169, PMID 21173190, PMID 22409430, PMID 16460752, PMID 24549054, PMID 7772607, PMID 14702039, PMID 17974005